One subsystem of bin22.fa_assembly.RAST.mdl (vicru93/Community-scale-metabolic-modelling-in-AD), a genome-scale metabolic model of an organism or community that the file does not name: 3 reactions and 2 genes.
The model file names no subsystems; reactions are grouped by the subsystem or pathway that their identifiers have in BiGG, VMH, KEGG or MetaCyc, so a group may be only a fragment of its pathway.

reaction | equation | compartment | EC | gene rule | PMID
ammonia:NAD+ oxidoreductase | H2O + NAD + NH3 <=> NADH + 2 H+ + Hydroxylamine | cytosol | 1.7.99.1, 1.7.1.10 | bin22.fa_assembly.RAST.CDS.266 and bin22.fa_assembly.RAST.CDS.266_mRNA | -
carbamate hydro-lyase | 2 H+ + Carbamate => CO2 + NH3 | cytosol | 4.2.1.104, 3.5.1.110 | - | -
carbonate hydro-lyase (carbon-dioxide-forming) | H2O + CO2 => H+ + H2CO3 | cytosol | 4.2.1.1 | - | -

Genes: bin22.fa_assembly.RAST.CDS.266, bin22.fa_assembly.RAST.CDS.266_mRNA

Subsystem: Nitrogen metabolism